SRR9275024.asm1 (Gibbons-Lab/2021_microbiome_course_data): Fructose and mannose metabolism
Organism: an organism or community that the file does not name
6 reactions and 6 genes.
The model file names no subsystems; reactions are grouped by the subsystem or pathway that their identifiers have in BiGG, VMH, KEGG or MetaCyc, so a group may be only a fragment of its pathway.

1. A6PAG
   ATP + D-Galactose => ADP + D-Galactose 6-phosphate + H+  (cytosol)
   Genes: k141_14_43

2. A6PAG2
   ATP + Beta D-Galactose => ADP + D-Galactose 6-phosphate + H+  (cytosol)
   Genes: k141_14_43

3. ABFPT2
   ATP + Beta-D-fructose => ADP + D-Fructose 6-phosphate + H+  (cytosol)

4. D Fructose 1 phosphate D glyceraldehyde 3 phosphate lyase, EC 4.1.2.13
   D-Fructose 1-phosphate <=> Dihydroxyacetone phosphate + D-Glyceraldehyde  (cytosol)
   Genes: k141_49_6

5. Mannose 1 phosphate guanylyltransferase, EC 2.7.7.13
   GTP + H+ + D-Mannose 1-phosphate => GDP-D-mannose + Diphosphate  (cytosol)
   Genes: k141_16_4 or k141_25_171

6. D sorbitol dehydrogenase  D fructose producing, EC 1.1.1.14, 1.1.1.15
   NAD+ + D-Sorbitol => D-Fructose + H+ + NADH  (cytosol)
   Genes: k141_61_37 or k141_61_41

Genes: k141_14_43, k141_49_6, k141_16_4, k141_25_171, k141_61_37, k141_61_41